Purine metabolism in Corynebacterium minutissimum
Subsystem of 38301.0 (lanl/friendlyNets), a genome-scale metabolic model of Corynebacterium minutissimum. It holds 60 reactions and 50 genes.
The model file names no subsystems; reactions are grouped by the subsystem or pathway that their identifiers have in BiGG, VMH, KEGG or MetaCyc, so a group may be only a fragment of its pathway.

- XTP + H2O → XMP + PPi + 2 H+ in the cytosol. XTP pyrophosphohydrolase (EC 3.6.1.-, 3.6.1.19, 3.6.1.66), encoded by SQH98799.1.
- H2O + ATP + L-Glutamine + XMP → PPi + AMP + L-Glutamate + 3 H+ + GMP in the cytosol. Xanthosine-5'-phosphate:L-glutamine amido-ligase (AMP-forming) (EC 6.3.5.2), encoded by SQI00746.1 or SQI00746.1.
- GMP + H2O → Guanosine + Phosphate in the cytosol. Guanosine 5'-monophosphate phosphohydrolase (EC 3.1.3.5), encoded by SQH99801.1 or SQH99751.1 or SQH98675.1 or SQI00917.1 or SQI00321.1.
- H2O + Guanosine ⇌ D-Ribose + Guanine in the cytosol. Guanosine ribohydrolase (EC 3.2.2.1, 3.2.2.8), encoded by SQH99668.1.
- Xanthosine + H2O ⇌ D-Ribose + XAN in the cytosol. Xanthosine ribohydrolase (EC 3.2.2.1, 3.2.2.8), encoded by SQH99668.1.
- H2O + Inosine ⇌ D-Ribose + HYXN in the cytosol. Inosine ribohydrolase (EC 3.2.2.1, 3.2.2.2, 3.2.2.8), encoded by SQH99668.1.
- PRPP + HYXN → IMP + PPi + H+ in the cytosol. IMP:diphosphate phospho-D-ribosyltransferase (EC 2.4.2.8), encoded by SQH98545.1.
- GTP + L-Aspartate + IMP → Phosphate + GDP + 2 H+ + Adenylosuccinate in the cytosol. IMP:L-aspartate ligase (GDP-forming) (EC 6.3.4.4), encoded by SQH98477.1.
- Adenylosuccinate ⇌ AMP + Fumarate in the cytosol. N6-(1,2-dicarboxyethyl)AMP AMP-lyase (fumarate-forming) (EC 4.3.2.2), encoded by SQH98662.1 or SQH98662.1.
- SAICAR ⇌ H+ + Fumarate + AICAR in the cytosol. 1-(5'-Phosphoribosyl)-5-amino-4-(N-succinocarboxamide)-imidazole AMP-lyase (EC 4.3.2.2), encoded by SQH98662.1.
- AICAR + PPi + H+ ⇌ 5-Amino-4-imidazolecarboxyamide + PRPP in the cytosol. 1-(5'-Phosphoribosyl)-5-amino-4-imidazolecarboxamide:pyrophosphate phosphoribosyltransferase (EC 2.4.2.7), encoded by SQH99799.1.
- PRPP + Adenine → PPi + AMP + H+ in the cytosol. AMP:diphosphate phospho-D-ribosyltransferase (EC 2.4.2.7, 2.4.2.8), encoded by SQH99799.1.
- H2O + L-Glutamine + PRPP → 5-Phosphoribosylamine + PPi + L-Glutamate + H+ in the cytosol. 5-phosphoribosylamine:diphosphate phospho-alpha-D-ribosyltransferase (glutamate-amidating) (EC 2.4.2.14), encoded by SQH98696.1.
- ATP + Glycine + 5-Phosphoribosylamine → ADP + Phosphate + H+ + GAR in the cytosol. 5-Phospho-D-ribosylamine:glycine ligase (ADP-forming) (EC 6.3.4.13), encoded by SQH98660.1.
- 10-Formyltetrahydrofolate + GAR ⇌ H+ + Tetrahydrofolate + N-Formyl-GAR in the cytosol. 10-Formyltetrahydrofolate:5'-phosphoribosylglycinamide formyltransferase (EC 2.1.2.2), encoded by SQI00409.1.
- 10-Formyltetrahydrofolate + AICAR ⇌ Tetrahydrofolate + FAICAR in the cytosol. 10-Formyltetrahydrofolate:5'-phosphoribosyl-5-amino-4-imidazolecarboxamide formyltransferase (EC 2.1.2.3), encoded by SQI00408.1.
- H2O + IMP ⇌ FAICAR in the cytosol. IMP 1,2-hydrolase (decyclizing) (EC 2.1.2.3, 3.5.4.10), encoded by SQI00408.1.
- H2O + ATP + L-Glutamine + N-Formyl-GAR → ADP + Phosphate + L-Glutamate + H+ + 5'-Phosphoribosylformylglycinamidine in the cytosol. 5'-Phosphoribosylformylglycinamide:L-glutamine amido-ligase (ADP-forming) (EC 6.3.5.3), encoded by (SQH98681.1 or SQH99176.1) and SQH98679.1 and SQH98677.1.
- 5'-Phosphoribosylformylglycinamidine + ATP → AIR + ADP + Phosphate + H+ in the cytosol. 2-(Formamido)-N1-(5-phosphoribosyl)acetamidine cyclo-ligase (ADP-forming) (EC 6.3.3.1), encoded by SQH98697.1.
- ATP + H2CO3 + AIR → ADP + Phosphate + H+ + 5-phosphoribosyl-5-carboxyaminoimidazole in the cytosol. 5-amino-1-(5-phospho-D-ribosyl)imidazole:carbon-dioxide ligase (ADP-forming) (EC 6.3.4.18), encoded by SQI00657.1.
- 5-phosphoribosyl-5-carboxyaminoimidazole ⇌ 5'-Phosphoribosyl-4-carboxy-5-aminoimidazole in the cytosol. 5-carboxyamino-1-(5-phospho-D-ribosyl)imidazole carboxymutase (EC 5.4.99.18), encoded by SQI00656.1.
- 5'-Phosphoribosyl-4-carboxy-5-aminoimidazole + ATP + L-Aspartate → SAICAR + ADP + Phosphate + H+ in the cytosol. 1-(5-Phosphoribosyl)-5-amino-4-carboxyimidazole:L-aspartate ligase (ADP-forming) (EC 6.3.2.6), encoded by SQH98668.1.
- Guanine + PRPP → PPi + H+ + GMP in the cytosol. GMP:diphosphate 5-phospho-alpha-D-ribosyltransferase (EC 2.4.2.22, 2.4.2.7, 2.4.2.8), encoded by SQH98545.1 or SQI01144.1.
- ATP + H+ + GMP ⇌ ADP + GDP in the cytosol. ATP:GMP phosphotransferase (EC 2.7.4.8), encoded by SQI00039.1.
- PRPP + XAN → PPi + H+ + XMP in the cytosol. XMP:pyrophosphate phosphoribosyltransferase (EC 2.4.2.22, 2.4.2.8), encoded by SQI01144.1.
- H2O + XMP → Phosphate + Xanthosine in the cytosol. Xanthosine 5'-phosphate phosphohydrolase (EC 3.1.3.5), encoded by SQH99801.1 or SQH99751.1 or SQH98675.1 or SQI00917.1 or SQI00321.1.
- H2O + NAD + IMP ⇌ NADH + H+ + XMP in the cytosol. IMP:NAD+ oxidoreductase (EC 1.1.1.205), encoded by SQI00749.1 or SQI00748.1.
- H2O + IMP → Inosine + Phosphate in the cytosol. Inosine 5'-monophosphate phosphohydrolase (EC 3.1.3.5, 3.1.3.99), encoded by SQH99801.1 or SQH99751.1 or SQH98675.1 or SQI00917.1 or SQI00321.1.
- Guanosine 3',5'-bis(diphosphate) + H2O → PPi + GDP in the cytosol. guanosine-3',5'-bis(diphosphate) 3'-diphosphohydrolase (EC 3.1.7.2), encoded by SQH99800.1.
- ATP + AMP + H+ ⇌ 2 ADP in the cytosol. ATP:AMP phosphotransferase (EC 2.7.4.3), encoded by SQI00794.1.
- H2O + AMP ⇌ ribose-5-phosphate + Adenine in the cytosol. AMP phosphoribohydrolase (EC 3.2.2.4), encoded by SQI01145.1.
- ATP + GDP ⇌ ADP + GTP in the cytosol. ATP:GDP phosphotransferase (EC 2.7.4.6), encoded by SQH98963.1.
- H2O + AMP → Adenosine + Phosphate in the cytosol. Adenosine 5'-monophosphate phosphohydrolase (EC 3.1.3.5), encoded by SQH99801.1 or SQH99751.1 or SQH98675.1.
- H2O + H+ + Adenosine → NH3 + Inosine in the cytosol. Adenosine aminohydrolase (EC 3.5.4.4), encoded by SQI00693.1.
- AppppA + H2O ⇌ ATP + AMP + H+ in the cytosol. P1,P4-bis(5'-adenosyl)-tetraphosphate adenylohydrolase (EC 3.6.1.17, 3.6.1.61), encoded by SQH98053.1.
- IDP + ATP ⇌ ADP + ITP in the cytosol. ATP:IDP phosphotransferase (EC 2.7.4.6), encoded by SQH98963.1.
- ITP + H2O → PPi + 2 H+ + IMP in the cytosol. Inosine 5'-triphosphate pyrophosphohydrolase (EC 3.6.1.-, 3.6.1.19, 3.6.1.8), encoded by SQH98799.1.
- ADPribose + H2O → AMP + 2 H+ + ribose-5-phosphate in the cytosol. ADPribose ribophosphohydrolase (EC 3.6.1.-, 3.6.1.13, 3.6.1.21), encoded by SQH99889.1.
- ADP + trdrd → H2O + dADP + trdox in the cytosol. 2'-Deoxyadenosine 5'-diphosphate:oxidized-thioredoxin 2'-oxidoreductase (EC 1.17.4.1), encoded by (SQH98921.1 or SQH98771.1) and (SQH98925.1 or SQH98767.1) and (SQH98768.1 or SQH98923.1).
- dAMP + ATP + H+ ⇌ ADP + dADP in the cytosol. ATP:dAMP phosphotransferase (EC 2.7.4.11, 2.7.4.3), encoded by SQI00794.1.
- Pyruvate + dATP ⇌ Phosphoenolpyruvate + H+ + dADP in the cytosol. dATP:pyruvate 2-O-phosphotransferase (EC 2.7.1.40), encoded by SQH99525.1.
- dGTP + Pyruvate ⇌ dGDP + Phosphoenolpyruvate + H+ in the cytosol. dGTP:pyruvate 2-O-phosphotransferase (EC 2.7.1.40), encoded by SQH99525.1.
- ATP + H+ + dGMP ⇌ ADP + dGDP in the cytosol. ATP:(d)GMP phosphotransferase (EC 2.7.4.12, 2.7.4.8), encoded by SQI00039.1.
- ATP + dGDP ⇌ ADP + dGTP in the cytosol. ATP:dGDP phosphotransferase (EC 2.7.4.6), encoded by SQH98963.1.
- H2O + dGTP → PPi + 2 H+ + dGMP in the cytosol. 2'-Deoxyguanosine 5'-triphosphate diphosphohydrolase (EC 3.6.1.-, 3.6.1.19), encoded by SQI00327.1.
- dGMP + H2O → Deoxyguanosine + Phosphate in the cytosol. 2'-Deoxyguanosine 5'-monophosphate phosphohydrolase (EC 3.1.3.5), encoded by SQH99801.1 or SQH99751.1 or SQH98675.1 or SQI00917.1 or SQI00321.1.
- ATP + dADP ⇌ ADP + dATP in the cytosol. ATP:dADP phosphotransferase (EC 2.7.4.6), encoded by SQH98963.1.
- ATP + Sulfate → PPi + APS in the cytosol. ATP:sulfate adenylyltransferase (EC 2.7.7.4), encoded by SQH98444.1 or SQH98443.1.
- Pyruvate + GTP → GDP + Phosphoenolpyruvate + H+ in the cytosol. GTP:pyruvate 2-O-phosphotransferase (EC 2.7.1.40), encoded by SQH99525.1.
- ATP + GTP → Guanosine 5'-triphosphate,3'-diphosphate + AMP + 2 H+ in the cytosol. ATP:GTP 3'-diphosphotransferase (EC 2.7.6.5), encoded by SQH99800.1.
- ATP → cAMP + PPi + H+ in the cytosol. ATP diphosphate-lyase (cyclizing; 3',5'-cyclic-AMP-forming) (EC 4.6.1.1), encoded by SQI00987.1.
- H2O + GTP → Phosphate + GDP + H+ in the cytosol. GTP phosphohydrolase (vesicle-releasing) (EC 3.6.1.15, 3.6.1.5, 3.6.5.1), encoded by SQI00529.1.
- H2O + dAMP → Deoxyadenosine + Phosphate in the cytosol. 2'-Deoxyadenosine 5'-monophosphate phosphohydrolase (EC 3.1.3.5), encoded by SQH99801.1 or SQH99751.1 or SQH98675.1 or SQI00917.1 or SQI00321.1.
- H2O + H+ + Deoxyadenosine → Deoxyinosine + NH3 in the cytosol. Deoxyadenosine aminohydrolase (EC 3.5.4.4), encoded by SQI00693.1.
- H2O + GTP → PPi + 2 H+ + GMP in the cytosol. GTP diphosphohydrolase (diphosphate-forming) (EC 3.6.1.19, 3.6.1.8), encoded by SQI00327.1.
- GDP + trdrd → H2O + dGDP + trdox in the cytosol. 2'-Deoxyguanosine 5'-diphosphate:oxidized-thioredoxin 2'-oxidoreductase (EC 1.17.4.1), encoded by ((SQH98921.1 or SQH98771.1) and (SQH98925.1 or SQH98767.1) and (SQH98768.1 or SQH98923.1)) or SQH98240.1 or SQH98028.1.
- H2O + ATP → PPi + AMP + 2 H+ in the cytosol. ATP diphosphohydrolase (diphosphate-forming) (EC 3.6.1.8), encoded by SQI00327.1.
- dITP + H2O → dIMP + PPi + 2 H+ in the cytosol. 2'-Deoxyinosine-5'-triphosphate pyrophosphohydrolase (EC 3.6.1.-, 3.6.1.19), encoded by SQH98799.1.
- 5-Hydroxy-2-oxo-4-ureido-2,5-dihydro-1H-imidazole-5-carboxylate + H+ → (S)-(+)-allantoin + CO2 in the cytosol. 5-hydroxy-2-oxo-4-ureido-2,5-dihydro-1H-imidazole-5-carboxylate carboxy-lyase [(S)-allantoin-forming] (EC 4.1.1.97), encoded by SQH98807.1.
- 5-Hydroxy-2-oxo-4-ureido-2,5-dihydro-1H-imidazole-5-carboxylate → (R)-Allantoin + CO2 in the cytosol. rxn04457, no gene assigned.